Pathway: Biosynthesis of siderophore group nonribosomal peptides - Pseudomonas aeruginosa c7447m
KEGG pathway paec01053
Organism: Pseudomonas aeruginosa c7447m (Prokaryotes > Bacteria > other Gammaproteobacteria > Pseudomonas)
Derived from the reference map by orthology, which does not show that the pathway is active here.
Class: Metabolism > Metabolism of terpenoids and polyketides

Reactions:
  Chorismate <=> Isochorismate (R01717, EC 5.4.4.2). Catalysed by salicylate biosynthesis isochorismate synthase: M802_4361.
  2,3-Dihydroxybenzoate => Enterochelin. 6 ATP + 3 2,3-Dihydroxybenzoate + 3 L-Serine <=> Enterochelin + 6 AMP + 6 Diphosphate (R07644, EC 6.3.2.14). Catalysed by enterobactin synthetase component D / holo-[acyl-carrier protein] synthase: M802_1199.
  Isochorismate => Salicylate. Isochorismate <=> Salicylate + Pyruvate (R06602, EC 4.2.99.21). Catalysed by isochorismate pyruvate lyase: pchB (M802_4360).

Other genes on the map:
  M802_4358: AMP-binding enzyme family protein [K12238; EC 6.2.1.61]
  M802_4356: amino acid adenylation domain protein [K12239; EC 6.2.1.69]
  M802_4355: amino acid adenylation domain protein [K12240; EC 6.2.1.69]
  M802_4354: thiazolinyl imide reductase family protein [K12241]
